Pathway: Valine, leucine and isoleucine degradation - Stenotrophomonas maltophilia R551-3
KEGG pathway smt00280
Organism: Stenotrophomonas maltophilia R551-3 (Prokaryotes > Bacteria > other Gammaproteobacteria > Stenotrophomonas)
Genes are placed on KEGG's reference pathway by orthology. The organism may not use every step.
Class: Metabolism > Amino acid metabolism

Leucine degradation, leucine => acetoacetate + acetyl-CoA (module M00036, complete in this genome)
Step 1: L-Leucine <=> 4-Methyl-2-oxopentanoate. L-Leucine + 2-Oxoglutarate <=> 4-Methyl-2-oxopentanoate + L-Glutamate (R01090, EC 2.6.1.42). Catalysed by branched-chain amino acid aminotransferase: Smal_0708.
Step 2: 4-Methyl-2-oxopentanoate + Enzyme N6-(lipoyl)lysine => [Dihydrolipoyllysine-residue (2-methylpropanoyl)transferase] S-(3-methylbutanoyl)dihydrolipoyllysine. 4-Methyl-2-oxopentanoate + Thiamin diphosphate <=> 3-Methyl-1-hydroxybutyl-ThPP + CO2 (R07601, EC 1.2.4.4). Catalysed by 2-oxoisovalerate dehydrogenase E1 component subunit alpha: Smal_3746; 2-oxoisovalerate dehydrogenase E1 component subunit beta: Smal_3747; 2-oxoisovalerate dehydrogenase E1 component: Smal_2640. Then: 3-Methyl-1-hydroxybutyl-ThPP + Enzyme N6-(lipoyl)lysine <=> [Dihydrolipoyllysine-residue (2-methylpropanoyl)transferase] S-(3-methylbutanoyl)dihydrolipoyllysine + Thiamin diphosphate (R07602, EC 1.2.4.4). Catalysed by 2-oxoisovalerate dehydrogenase E1 component subunit alpha: Smal_3746; 2-oxoisovalerate dehydrogenase E1 component subunit beta: Smal_3747; 2-oxoisovalerate dehydrogenase E1 component: Smal_2640.
Step 3: [Dihydrolipoyllysine-residue (2-methylpropanoyl)transferase] S-(3-methylbutanoyl)dihydrolipoyllysine => 3-Methylbutanoyl-CoA + Enzyme N6-(dihydrolipoyl)lysine. 3-Methylbutanoyl-CoA + Enzyme N6-(dihydrolipoyl)lysine <=> CoA + [Dihydrolipoyllysine-residue (2-methylpropanoyl)transferase] S-(3-methylbutanoyl)dihydrolipoyllysine (R04097, EC 2.3.1.168). Catalysed by 2-oxoisovalerate dehydrogenase E2 component (dihydrolipoyl transacylase): Smal_3749.
Step 4: Enzyme N6-(dihydrolipoyl)lysine => Enzyme N6-(lipoyl)lysine. Enzyme N6-(dihydrolipoyl)lysine + NAD+ <=> Enzyme N6-(lipoyl)lysine + NADH + H+ (R07618, EC 1.8.1.4). Catalysed by dihydrolipoyl dehydrogenase: Smal_2632, Smal_3520.
Step 5: From the product of step 3: 3-Methylbutanoyl-CoA => 3-Methylcrotonyl-CoA. 3-Methylbutanoyl-CoA + FAD <=> 3-Methylcrotonyl-CoA + FADH2 (R04095, EC 1.3.8.4). Catalysed by isovaleryl-CoA dehydrogenase: Smal_0198.
Step 6: 3-Methylcrotonyl-CoA => 3-Methylglutaconyl-CoA. ATP + 3-Methylcrotonyl-CoA + HCO3- <=> ADP + Orthophosphate + 3-Methylglutaconyl-CoA (R04138, EC 6.4.1.4). Catalysed by 3-methylcrotonyl-CoA carboxylase alpha subunit: Smal_0196; 3-methylcrotonyl-CoA carboxylase beta subunit: Smal_0197.
Step 7: 3-Methylglutaconyl-CoA <=> (S)-3-Hydroxy-3-methylglutaryl-CoA. (S)-3-Hydroxy-3-methylglutaryl-CoA <=> 3-Methylglutaconyl-CoA + H2O (R02085, EC 4.2.1.18). Catalysed by methylglutaconyl-CoA hydratase: Smal_1802.
Step 8: (S)-3-Hydroxy-3-methylglutaryl-CoA => Acetoacetate. (S)-3-Hydroxy-3-methylglutaryl-CoA <=> Acetyl-CoA + Acetoacetate (R01360, EC 4.1.3.4). Catalysed by hydroxymethylglutaryl-CoA lyase: Smal_1800.

Further reactions
  L-Leucine <=> 4-Methyl-2-oxopentanoate. L-Leucine + H2O + NAD+ <=> 4-Methyl-2-oxopentanoate + Ammonia + NADH + H+ (R01088, EC 1.4.1.9). Catalysed by leucine dehydrogenase: Smal_2953.
  3-Methyl-2-oxobutanoic acid + Thiamin diphosphate => 2-Methyl-1-hydroxypropyl-ThPP. 3-Methyl-2-oxobutanoic acid + Thiamin diphosphate <=> 2-Methyl-1-hydroxypropyl-ThPP + CO2 (R07599, EC 1.2.4.4). Catalysed by 2-oxoisovalerate dehydrogenase E1 component subunit alpha: Smal_3746; 2-oxoisovalerate dehydrogenase E1 component subunit beta: Smal_3747; 2-oxoisovalerate dehydrogenase E1 component: Smal_2640.
  2-Methyl-1-hydroxypropyl-ThPP + Enzyme N6-(lipoyl)lysine <=> [Dihydrolipoyllysine-residue (2-methylpropanoyl)transferase] S-(2-methylpropanoyl)dihydrolipoyllysine + Thiamin diphosphate (R07600, EC 1.2.4.4). Catalysed by 2-oxoisovalerate dehydrogenase E1 component subunit alpha: Smal_3746; 2-oxoisovalerate dehydrogenase E1 component subunit beta: Smal_3747; 2-oxoisovalerate dehydrogenase E1 component: Smal_2640.
  (S)-3-Methyl-2-oxopentanoic acid + Thiamin diphosphate => 2-Methyl-1-hydroxybutyl-ThPP. (S)-3-Methyl-2-oxopentanoic acid + Thiamin diphosphate <=> 2-Methyl-1-hydroxybutyl-ThPP + CO2 (R07603, EC 1.2.4.4). Catalysed by 2-oxoisovalerate dehydrogenase E1 component subunit alpha: Smal_3746; 2-oxoisovalerate dehydrogenase E1 component subunit beta: Smal_3747; 2-oxoisovalerate dehydrogenase E1 component: Smal_2640.
  Enzyme N6-(lipoyl)lysine + 2-Methyl-1-hydroxybutyl-ThPP => [Dihydrolipoyllysine-residue (2-methylpropanoyl)transferase] S-(2-methylbutanoyl)dihydrolipoyllysine + Thiamin diphosphate. 2-Methyl-1-hydroxybutyl-ThPP + Enzyme N6-(lipoyl)lysine <=> [Dihydrolipoyllysine-residue (2-methylpropanoyl)transferase] S-(2-methylbutanoyl)dihydrolipoyllysine + Thiamin diphosphate (R07604, EC 1.2.4.4). Catalysed by 2-oxoisovalerate dehydrogenase E1 component subunit alpha: Smal_3746; 2-oxoisovalerate dehydrogenase E1 component subunit beta: Smal_3747; 2-oxoisovalerate dehydrogenase E1 component: Smal_2640.
  [Dihydrolipoyllysine-residue (2-methylpropanoyl)transferase] S-(2-methylbutanoyl)dihydrolipoyllysine => (S)-2-Methylbutanoyl-CoA + Enzyme N6-(dihydrolipoyl)lysine. (S)-2-Methylbutanoyl-CoA + Enzyme N6-(dihydrolipoyl)lysine <=> CoA + [Dihydrolipoyllysine-residue (2-methylpropanoyl)transferase] S-(2-methylbutanoyl)dihydrolipoyllysine (R03174, EC 2.3.1.168). Catalysed by 2-oxoisovalerate dehydrogenase E2 component (dihydrolipoyl transacylase): Smal_3749.
  2-Methylbut-2-enoyl-CoA => (2S,3S)-3-Hydroxy-2-methylbutanoyl-CoA. (2S,3S)-3-Hydroxy-2-methylbutanoyl-CoA <=> 2-Methylbut-2-enoyl-CoA + H2O (R04204, EC 4.2.1.17). Catalysed by 3-hydroxyacyl-CoA dehydrogenase / enoyl-CoA hydratase / 3-hydroxybutyryl-CoA epimerase: Smal_2982.
  (2S,3S)-3-Hydroxy-2-methylbutanoyl-CoA <=> 2-Methylacetoacetyl-CoA. (2S,3S)-3-Hydroxy-2-methylbutanoyl-CoA + NAD+ <=> 2-Methylacetoacetyl-CoA + NADH + H+ (R04203, EC 1.1.1.35). Catalysed by 3-hydroxyacyl-CoA dehydrogenase / enoyl-CoA hydratase / 3-hydroxybutyryl-CoA epimerase: Smal_2982.
  2-Methylacetoacetyl-CoA => Propanoyl-CoA + Acetyl-CoA. Propanoyl-CoA + Acetyl-CoA <=> CoA + 2-Methylacetoacetyl-CoA (R00927, EC 2.3.1.16). Catalysed by acetyl-CoA acyltransferase: Smal_1653.
  Acetyl-CoA <=> Acetoacetyl-CoA. 2 Acetyl-CoA <=> CoA + Acetoacetyl-CoA (R00238, EC 2.3.1.16, 2.3.1.9). Catalysed by acetyl-CoA C-acetyltransferase: Smal_0128, Smal_2955; acetyl-CoA acyltransferase: Smal_1653.
  [Dihydrolipoyllysine-residue (2-methylpropanoyl)transferase] S-(2-methylpropanoyl)dihydrolipoyllysine => 2-Methylpropanoyl-CoA + Enzyme N6-(dihydrolipoyl)lysine. 2-Methylpropanoyl-CoA + Enzyme N6-(dihydrolipoyl)lysine <=> CoA + [Dihydrolipoyllysine-residue (2-methylpropanoyl)transferase] S-(2-methylpropanoyl)dihydrolipoyllysine (R02662, EC 2.3.1.168). Catalysed by 2-oxoisovalerate dehydrogenase E2 component (dihydrolipoyl transacylase): Smal_3749.
  2-Methylprop-2-enoyl-CoA => (S)-3-Hydroxyisobutyryl-CoA. 2-Methylprop-2-enoyl-CoA + H2O <=> (S)-3-Hydroxyisobutyryl-CoA (R04224, EC 4.2.1.17). Catalysed by 3-hydroxyacyl-CoA dehydrogenase / enoyl-CoA hydratase / 3-hydroxybutyryl-CoA epimerase: Smal_2982.
  (S)-3-Hydroxyisobutyrate <=> (S)-Methylmalonate semialdehyde. (S)-3-Hydroxyisobutyrate + NAD+ <=> (S)-Methylmalonate semialdehyde + NADH + H+ (R05066, EC 1.1.1.31). Catalysed by 3-hydroxyisobutyrate dehydrogenase: Smal_0223.
  3-Methylcrotonyl-CoA <=> 3-Hydroxyisovaleryl-CoA. 3-Hydroxyisovaleryl-CoA <=> 3-Methylcrotonyl-CoA + H2O (R04137, EC 4.2.1.17). Catalysed by 3-hydroxyacyl-CoA dehydrogenase / enoyl-CoA hydratase / 3-hydroxybutyryl-CoA epimerase: Smal_2982.
  Acetoacetate <=> Acetoacetyl-CoA. Succinyl-CoA + Acetoacetate <=> Succinate + Acetoacetyl-CoA (R00410, EC 2.8.3.5). Catalysed by 3-oxoacid CoA-transferase subunit A: Smal_0517; 3-oxoacid CoA-transferase subunit B: Smal_0518.
  L-Valine <=> 3-Methyl-2-oxobutanoic acid. L-Valine + 2-Oxoglutarate <=> 3-Methyl-2-oxobutanoic acid + L-Glutamate (R01214, EC 2.6.1.42). Catalysed by branched-chain amino acid aminotransferase: Smal_0708.
  L-Valine <=> 3-Methyl-2-oxobutanoic acid. L-Valine + H2O + NAD+ <=> 3-Methyl-2-oxobutanoic acid + Ammonia + NADH + H+ (R01434, EC 1.4.1.9). Catalysed by leucine dehydrogenase: Smal_2953.
  2-Methyl-3-oxopropanoate => Propanoyl-CoA. 2-Methyl-3-oxopropanoate + CoA + NAD+ <=> Propanoyl-CoA + CO2 + NADH + H+ (R00922, EC 1.2.1.27). Catalysed by malonate-semialdehyde dehydrogenase (acetylating) / methylmalonate-semialdehyde dehydrogenase: Smal_0219.
  L-Isoleucine <=> (S)-3-Methyl-2-oxopentanoic acid. L-Isoleucine + 2-Oxoglutarate <=> (S)-3-Methyl-2-oxopentanoic acid + L-Glutamate (R02199, EC 2.6.1.42). Catalysed by branched-chain amino acid aminotransferase: Smal_0708.
  L-3-Aminoisobutanoate <=> (S)-Methylmalonate semialdehyde. L-Alanine + (S)-Methylmalonate semialdehyde <=> Pyruvate + L-3-Aminoisobutanoate (R04187, EC 2.6.1.18). Catalysed by beta-alanine--pyruvate transaminase: Smal_1329.
  L-3-Aminoisobutanoate <=> (S)-Methylmalonate semialdehyde. L-3-Aminoisobutanoate + 2-Oxoglutarate <=> (S)-Methylmalonate semialdehyde + L-Glutamate (R04188, EC 2.6.1.22). Catalysed by 4-aminobutyrate aminotransferase / (S)-3-amino-2-methylpropionate transaminase / 5-aminovalerate transaminase: Smal_1183.

Modules complete in this genome
  Leucine degradation, leucine => acetoacetate + acetyl-CoA (M00036)
